AGORA2 Lactobacillus rhamnosus LRHMDP2: Aminosugar metabolism
Organism: Lactobacillus rhamnosus LRHMDP2
15 reactions and 23 genes.
Reactions are grouped by the subsystem they have in other AGORA2 strains.

1. Phosphoacetylglucosamine Mutase (ACGAMPM), EC 5.4.2.3
   N-acetyl-D-glucosamine 6-phosphate(2-) <=> N-Acetyl-D-glucosamine 1-phosphate  (cytoplasm)
   Genes: LRHMDP2_RS13090 or WP_005714938.1 or WP_005696404.1

2. UDP-N-Acetylglucosamine Diphosphorylase (UAGDP), EC 2.7.7.23
   N-Acetyl-D-glucosamine 1-phosphate + proton + UTP => Diphosphate + UDP-N-acetyl-alpha-D-glucosamine(2-)  (cytoplasm)
   Genes: 1203258.5.2200_5_4.peg or 1203258.5.2201_5_4.peg

3. UDP-N-acetylglucosamine 2-epimerase (UAG2E), EC 5.1.3.14
   UDP-N-acetyl-alpha-D-glucosamine(2-) <=> UDP-N-acetyl-D-mannosamine  (cytoplasm)
   Genes: LRHMDP2_RS11050 or WP_005714653.1

4. beta-1,4-N-acetylmannosaminyltransferase (UACMAMAT), EC 2.4.1.187
   UDP-N-acetyl-D-mannosamine + Undecaprenyl diphospho N-acetyl-glucosamine <=> N-Acetyl-beta-D-mannosaminyl-1,4-N-acetyl-D- glucosaminyldiphosphoundecaprenol + proton + UDP  (cytoplasm)

5. UDP-N-acetyl-D-glucosamine 2-epimerase (Hydrolysis) (UAG2EMA), EC 3.2.1.183, 5.1.3.14, 5.1.3.7
   Water + UDP-N-acetyl-alpha-D-glucosamine(2-) <=> N-acetyl-D-mannosamine + proton + UDP  (cytoplasm)
   Genes: WP_005714653.1 or LRHMDP2_RS11050

6. N-acetylneuraminate synthase (ACNAMS), EC 2.5.1.56, 4.1.3.19
   N-acetyl-D-mannosamine + Water + Phosphoenolpyruvate => N-acetylneuraminate + hydrogenphosphate  (cytoplasm)
   Genes: WP_005717010.1

7. N-Acetyl-D-Mannosamine Kinase (AMANK), EC 2.7.1.60
   N-acetyl-D-mannosamine + ATP => N-acetyl-D-mannosamine 6-phosphate(2-) + ADP + proton  (cytoplasm)
   Genes: WP_005686547.1 or LRHMDP2_RS07110

8. N-Acetylneuraminate 9-Phosphate Pyruvate-Lyase (Pyruvate-Phosphorylating) (ACNAM9PL), EC 2.5.1.57
   N-acetyl-D-mannosamine 6-phosphate(2-) + Water + Phosphoenolpyruvate => N-Acetylneuraminate 9-phosphate + hydrogenphosphate  (cytoplasm)
   Genes: WP_005717010.1

9. UDP-N-Acetylglucosamine 4-Epimerase (UAG4E), EC 5.1.3.7
   UDP-N-acetyl-alpha-D-glucosamine(2-) <=> UDP-N-acetyl-D-galactosamine(2-)  (cytoplasm)
   Genes: LRHMDP2_RS11025 or LRHMDP2_RS11715

10. UDP-N-acetylglucosamine 1-carboxyvinyltransferase (EC 2.5.1.7) (UAGCVT_r)
   Phosphoenolpyruvate + UDP-N-acetyl-alpha-D-glucosamine(2-) <=> hydrogenphosphate + UDP-N-acetyl-3-O-(1-carboxyvinyl)-D-glucosamine  (cytoplasm)
   Genes: LRHMDP2_RS03375 or WP_005686643.1

11. N-Acetylglucosamine-6-Phosphate Deacetylase (AGDC), EC 3.5.1.25
   N-acetyl-D-glucosamine 6-phosphate(2-) + Water => Acetate + D-Glucosamine 6-phosphate  (cytoplasm)
   Genes: LRHMDP2_RS01645 or WP_005714815.1 or nagA [WP_005685381.1] or LRHMDP2_RS12995

12. Glucosamine-6-Phosphate Deaminase (G6PDA), EC 3.5.99.6
   D-Glucosamine 6-phosphate + Water => D-Fructose 6-phosphate + Ammonium  (cytoplasm)
   Genes: LRHMDP2_RS02850 or nagB [WP_005685729.1]

13. Glutamine-Fructose-6-Phosphate Transaminase (GF6PTA), EC 2.6.1.16
   D-Fructose 6-phosphate + L-glutamine => D-Glucosamine 6-phosphate + L-glutamate  (cytoplasm)
   Genes: 1203258.5.1469.peg

14. UDPglucosamine 4-epimerase (G4E)
   UDP-glucosamine <=> UDP-galactosamine  (cytoplasm)
   Genes: LRHMDP2_RS11025 or LRHMDP2_RS11715

15. UDPgalactopyranose mutase (UDPGALM), EC 5.4.99.9
   UDP-D-galactose(2-) => UDP-D-galacto-1,4-furanose  (cytoplasm)
   Genes: LRHMDP2_RS10830 or WP_005715266.1